blankName (saracardoso/Metabolic_Models): Beta oxidation of di-unsaturated fatty acids (n-6) (peroxisomal)
Organism: Homo sapiens
19 reactions and 11 genes.

reaction | equation | compartment | EC | gene rule | PMID
MAR03301 | linoleoyl-CoA + O2 => H2O2 + trans,cis,cis-2,9,12-octadecatrienoyl-CoA | peroxisome | 1.3.3.6 | ACOX3 or ACOX1 | 8973539, 10407780, 11356167 Closed in the default model.
MAR03302 | H2O + trans,cis,cis-2,9,12-octadecatrienoyl-CoA => (3S)-3-hydroxylinoleoyl-CoA | peroxisome | 4.2.1.17 | HADHA and EHHADH and ECI1 and ECI2 | 9920399, 10407780, 7923814, 9568246
MAR03304 | (3S)-3-hydroxylinoleoyl-CoA + NAD+ => 3-oxolinoleoyl-CoA + H+ + NADH | peroxisome | 1.1.1.35, 1.1.1.211 | ACAA1 and EHHADH and HSD17B4 | 7846063
MAR03305 | 3-oxolinoleoyl-CoA + CoA => acetyl-CoA + cis,cis-palmito-7,10-dienoyl-CoA | peroxisome | 2.3.1.16 | ACAA1 and MYO5B | 10407780, 9920399, 7923814, 9568246
MAR03306 | cis,cis-palmito-7,10-dienoyl-CoA + O2 => H2O2 + trans,cis,cis-2,7,10-hexadecatrienoyl-CoA | peroxisome | 1.3.3.6 | ACOX3 or ACOX1 | 8973539, 10407780, 11356167
MAR03307 | H2O + trans,cis,cis-2,7,10-hexadecatrienoyl-CoA => (3S)-3-hydroxy-cis,cis-palmito-7,10-dienoyl-CoA | peroxisome | 4.2.1.17 | HADHA and EHHADH and ECI1 and ECI2 | 9920399, 9568246, 7923814, 10407780, 7775433, 10407780
MAR03309 | (3S)-3-hydroxy-cis,cis-palmito-7,10-dienoyl-CoA + NAD+ => 3-oxo-cis,cis-7,10-hexadecadienoyl-CoA + H+ + NADH | peroxisome | 1.1.1.35, 1.1.1.211 | ACAA1 and EHHADH and HSD17B4 | 10407780, 7775433
MAR03310 | 3-oxo-cis,cis-7,10-hexadecadienoyl-CoA + CoA => acetyl-CoA + cis,cis-myristo-5,8-dienoyl-CoA | peroxisome | 2.3.1.16 | ACAA1 and MYO5B | 10407780, 9568246, 7923814, 9920399, 7775433, 10407780
MAR03311 | cis,cis-myristo-5,8-dienoyl-CoA + O2 => H2O2 + trans-2-cis,cis-5,8-tetradecatrienoyl-CoA | peroxisome | 1.3.3.6 | ACOX3 or ACOX1 | 8973539, 10407780, 11356167 Closed in the default model.
MAR03312 | H2O + trans-2-cis,cis-5,8-tetradecatrienoyl-CoA => 3(S)-hydroxy-(5Z,8Z)-tetradecadienoyl-CoA | peroxisome | 4.2.1.17 | HADHA and EHHADH and ECI1 and ECI2 | 9920399, 10407780, 7923814, 9568246
MAR03314 | 3(S)-hydroxy-(5Z,8Z)-tetradecadienoyl-CoA + NAD+ => 3-oxo-cis,cis-5,8-tetradecadienoyl-CoA + H+ + NADH | peroxisome | 1.1.1.35, 1.1.1.211 | ACAA1 and EHHADH and HSD17B4 | 11451959
MAR03315 | 3-oxo-cis,cis-5,8-tetradecadienoyl-CoA + CoA => acetyl-CoA + cis,cis-3,6-dodecadienoyl-CoA | peroxisome | 2.3.1.16 | ACAA1 and MYO5B | 10407780, 9920399, 7923814, 9568246
MAR03316 | cis,cis-3,6-dodecadienoyl-CoA => trans,cis-lauro-2,6-dienoyl-CoA | peroxisome | 5.3.3.8 | HADHA and EHHADH and ECI1 and ECI2 | 10407780
MAR03317 | H2O + trans,cis-lauro-2,6-dienoyl-CoA => (3S)-3-hydroxydodec-cis-6-enoyl-CoA | peroxisome | 4.2.1.17 | HADHA and EHHADH and ECI1 and ECI2 | 9920399, 10407780, 7923814, 9568246
MAR03319 | (3S)-3-hydroxydodec-cis-6-enoyl-CoA + NAD+ => 3-oxolaur-6-cis-enoyl-CoA + H+ + NADH | peroxisome | 1.1.1.35, 1.1.1.211 | ACAA1 and EHHADH and HSD17B4 | -
MAR03320 | 3-oxolaur-6-cis-enoyl-CoA + CoA => 4-cis-decenoyl-CoA + acetyl-CoA | peroxisome | 2.3.1.16 | ACAA1 and MYO5B | 7923814, 9920399, 10407780, 9568246
MAR03321 | 4-cis-decenoyl-CoA => 2-trans-4-cis-decadienoyl-CoA + 2 H+ | peroxisome | 1.3.3.6 | ACOX3 or ACOX1 | 8973539, 10407780, 11356167
MAR03322 | 2-trans-4-cis-decadienoyl-CoA + H+ + NADH => NAD+ + trans-3-decenoyl-CoA | peroxisome | 1.3.1.34 | DECR1 or DECR2 | 7775433, 11356164
MAR03323 | (2E)-decenoyl-CoA <=> trans-3-decenoyl-CoA | peroxisome | 5.3.3.8 | HADHA and EHHADH and ECI1 and ECI2 | -

Genes: ACOX3, ACOX1, HADHA, EHHADH, ECI1, ECI2, ACAA1, HSD17B4, MYO5B, DECR1, DECR2